Cell Envelope Biosynthesis in Gardnerella vaginalis 409 05
Subsystem of EMBL GEMs Gardnerella vaginalis 409 05, a genome-scale metabolic model of Gardnerella vaginalis 409 05. It holds 38 reactions and 22 genes.
The model file names no subsystems; reactions are grouped by the subsystem or pathway that their identifiers have in BiGG, VMH, KEGG or MetaCyc, so a group may be only a fragment of its pathway.

1. D-alanine-D-alanine ligase (reversible) (ALAALAr), EC 6.3.2.4
   2 D-Alanine + ATP <-> ADP + D-Alanyl-D-alanine + H+ + Phosphate  (cytosol)
   Genes: WP_012914489.1

2. UDP-N-acetylmuramoyl-L-alanyl-D-glutamyl-meso-2,6-diaminopimeloyl-D-alanyl-D-alanine synthetase (UGMDDS), EC 6.3.2.10
   D-Alanyl-D-alanine + ATP + UDP-N-acetylmuramoyl-L-alanyl-D-gamma-glutamyl-meso-2,6-diaminopimelate -> ADP + H+ + Phosphate + UDP-N-acetylmuramoyl-L-alanyl-D-glutamyl-meso-2,6-diaminopimeloyl-D-alanyl-D-alanine  (cytosol)
   Genes: WP_041160524.1

3. Phospho-N-acetylmuramoyl-pentapeptide-transferase (meso-2,6-diaminopimelate) (PAPPT3), EC 2.7.8.13
   Undecaprenyl phosphate + UDP-N-acetylmuramoyl-L-alanyl-D-glutamyl-meso-2,6-diaminopimeloyl-D-alanyl-D-alanine -> Undecaprenyl-diphospho-N-acetylmuramoyl-L-alanyl-D-glutamyl-meso-2,6-diaminopimeloyl-D-alanyl-D-alanine + UMP  (cytosol)
   Genes: WP_004108513.1

4. UDP-N-acetylglucosamine-N-acetylmuramyl-(pentapeptide)pyrophosphoryl-undecaprenol N-acetylglucosamine transferase (UAGPT3), EC 2.4.1.227
   UDP-N-acetyl-D-glucosamine + Undecaprenyl-diphospho-N-acetylmuramoyl-L-alanyl-D-glutamyl-meso-2,6-diaminopimeloyl-D-alanyl-D-alanine -> H+ + Undecaprenyl-diphospho-N-acetylmuramoyl-(N-acetylglucosamine)-L-ala-D-glu-meso-2,6-diaminopimeloyl-D-ala-D-ala + UDP  (cytosol)
   Genes: WP_012914398.1

5. PBP substrate translocator (UAAGMDt)
   Undecaprenyl-diphospho-N-acetylmuramoyl-(N-acetylglucosamine)-L-ala-D-glu-meso-2,6-diaminopimeloyl-D-ala-D-ala [cytosol] <-> Undecaprenyl-diphospho-N-acetylmuramoyl-(N-acetylglucosamine)-L-ala-D-glu-meso-2,6-diaminopimeloyl-D-ala-D-ala [extracellular space]
   Genes: WP_004574263.1

6. Fatty-acid-CoA thioesterase (hexadecanoate) (FACOAE160), EC 3.1.2.22
   H2O + Palmitoyl-CoA (n-C16:0CoA) -> CoA + H+ + Hexadecanoate (n-C16:0)  (cytosol)

7. Fatty-acid-CoA ligase (tetradecenoate transport via vectoral Co-A coupling) (FACOAL141t2pp)
   ATP [cytosol] + CoA [cytosol] + H+ [periplasm] + Tetradecenoate (n-C14:1) [periplasm] -> AMP [cytosol] + H+ [cytosol] + Diphosphate [cytosol] + Tetradecenoyl-CoA (n-C14:1CoA) [cytosol]

8. Fatty-acid-CoA thioesterase (tetradecenoate) (FACOAE141)
   H2O + Tetradecenoyl-CoA (n-C14:1CoA) -> CoA + H+ + Tetradecenoate (n-C14:1)  (cytosol)

9. Fatty-acid-CoA ligase (hexadecenoate transport via vectoral Co-A coupling) (FACOAL161t2pp)
   ATP [cytosol] + CoA [cytosol] + H+ [periplasm] + Hexadecenoate (n-C16:1) [periplasm] -> AMP [cytosol] + H+ [cytosol] + Hexadecenoyl-CoA (n-C16:1CoA) [cytosol] + Diphosphate [cytosol]

10. Fatty-acid-CoA thioesterase (hexadecenoate) (FACOAE161)
   H2O + Hexadecenoyl-CoA (n-C16:1CoA) -> CoA + H+ + Hexadecenoate (n-C16:1)  (cytosol)

11. Fatty-acid-CoA ligase (hexanoate transport via vectoral Co-A coupling) (FACOAL60t2pp)
   ATP [cytosol] + CoA [cytosol] + H+ [periplasm] + Hexanoate (n-C6:0) [periplasm] -> AMP [cytosol] + H+ [cytosol] + Hexanoyl-CoA (n-C6:0CoA) [cytosol] + Diphosphate [cytosol]

12. Glucosamine-1-phosphate N-acetyltransferase (G1PACT), EC 2.3.1.157
   Acetyl-CoA + D-Glucosamine 1-phosphate -> N-Acetyl-D-glucosamine 1-phosphate + CoA + H+  (cytosol)
   Genes: WP_012914347.1 or WP_012914460.1

13. UDP-N-acetylglucosamine diphosphorylase (UAGDP), EC 2.7.7.23
   N-Acetyl-D-glucosamine 1-phosphate + H+ + UTP -> Diphosphate + UDP-N-acetyl-D-glucosamine  (cytosol)
   Genes: WP_012914347.1 or WP_012914460.1

14. UDP-N-acetylglucosamine 1-carboxyvinyltransferase (UAGCVT), EC 2.5.1.7
   Phosphoenolpyruvate + UDP-N-acetyl-D-glucosamine -> Phosphate + UDP-N-acetyl-3-O-(1-carboxyvinyl)-D-glucosamine  (cytosol)
   Genes: WP_004109784.1

15. UDP-N-acetylenolpyruvoylglucosamine reductase (UAPGR), EC 1.3.1.98
   H+ + NADPH + UDP-N-acetyl-3-O-(1-carboxyvinyl)-D-glucosamine -> NADP+ + UDP-N-acetylmuramate  (cytosol)
   Genes: WP_012913815.1

16. UDP-N-acetylmuramoyl-L-alanine synthetase (UAMAS), EC 6.3.2.8
   L-Alanine + ATP + UDP-N-acetylmuramate -> ADP + H+ + Phosphate + UDP-N-acetylmuramoyl-L-alanine  (cytosol)
   Genes: WP_004107398.1

17. UDP-N-acetylmuramoyl-L-alanyl-D-glutamate synthetase (UAMAGS), EC 6.3.2.9
   ATP + D-Glutamate + UDP-N-acetylmuramoyl-L-alanine -> ADP + H+ + Phosphate + UDP-N-acetylmuramoyl-L-alanyl-D-glutamate  (cytosol)
   Genes: WP_012914399.1

18. UDP-N-acetylmuramoyl-L-alanyl-D-glutamyl-meso-2,6-diaminopimelate synthetase (UAAGDS), EC 6.3.2.13
   Meso-2,6-Diaminoheptanedioate + ATP + UDP-N-acetylmuramoyl-L-alanyl-D-glutamate -> ADP + H+ + Phosphate + UDP-N-acetylmuramoyl-L-alanyl-D-gamma-glutamyl-meso-2,6-diaminopimelate  (cytosol)
   Genes: WP_004110124.1 or WP_041160475.1

19. Alpha-D-glucose cytidylyltransferase (G1PCTYT), EC 2.7.7.33
   CTP + D-Glucose 1-phosphate + H+ <-> Diphosphate + CDP-glucose  (cytosol)

20. CDP glucose 4 6 dehydratase (CDPGLC46DH), EC 4.2.1.45
   CDP-glucose -> H2O + CDP-4-dehydro-6-deoxy-D-glucose  (cytosol)

21. CDP 4 dehydro 6 deoxyglucose reductase (CDP4D6DGLCRx)
   H+ + NADH + CDP-4-dehydro-6-deoxy-D-glucose -> H2O + NAD+ + CDP-4-dehydro-3-6-dideoxy-D-glucose  (cytosol)

22. CDP abequose synthase (CDPABEQS)
   H+ + NADH + CDP-4-dehydro-3-6-dideoxy-D-glucose -> NAD+ + CDP-abequose  (cytosol)

23. Abequosyl transferase (UDCPAT)
   CDP-abequose + Undecaprenyl diphosphate galactose-rhamnose-mannose -> CDP + H+ + Undecaprenyl diphosphate galactose-rhamnose-mannose-abequose  (cytosol)

24. O-antigen Acetyl-Transferase (OACT)
   Acetyl-CoA + Undecaprenyl diphosphate galactose-rhamnose-mannose-abequose -> CoA + Undecaprenyl diphosphate galactose-rhamnose-mannose-abequose-acetyl  (cytosol)

25. Glucose-1-phosphate thymidylyltransferase (G1PTT), EC 2.7.7.24
   DTTP + D-Glucose 1-phosphate + H+ -> DTDPglucose + Diphosphate  (cytosol)
   Genes: WP_012914456.1

26. DTDPglucose 4,6-dehydratase (TDPGDH), EC 4.2.1.46
   DTDPglucose -> DTDP-4-dehydro-6-deoxy-D-glucose + H2O  (cytosol)
   Genes: WP_012914452.1 or WP_012914455.1

27. DTDP-4-dehydrorhamnose 3,5-epimerase (TDPDRE), EC 5.1.3.13
   DTDP-4-dehydro-6-deoxy-D-glucose -> DTDP-4-dehydro-6-deoxy-L-mannose  (cytosol)

28. DTDP-4-dehydrorhamnose reductase (TDPDRR), EC 1.1.1.133
   DTDP-4-dehydro-6-deoxy-L-mannose + H+ + NADPH -> DTDP-L-rhamnose + NADP+  (cytosol)

29. Rhamnosyl transferase (UDCPRT)
   DTDP-L-rhamnose + Undecaprenyl diphosphate galactose -> DTDP + H+ + Undecaprenyl diphosphate galactose-rhamnose  (cytosol)

30. Mannosyl transferase (UDCPMT)
   GDP-D-mannose + Undecaprenyl diphosphate galactose-rhamnose -> GDP + H+ + Undecaprenyl diphosphate galactose-rhamnose-mannose  (cytosol)

31. UTP-glucose-1-phosphate uridylyltransferase (irreversible) (GALUi), EC 2.7.7.9
   D-Glucose 1-phosphate + H+ + UTP -> Diphosphate + UDPglucose  (cytosol)
   Genes: WP_012914191.1

32. Glutamine-fructose-6-phosphate transaminase (GF6PTA), EC 2.6.1.16
   D-Fructose 6-phosphate + L-Glutamine -> D-Glucosamine 6-phosphate + L-Glutamate  (cytosol)
   Genes: WP_004108426.1

33. Phosphoglucosamine mutase (PGAMT), EC 5.4.2.10
   D-Glucosamine 1-phosphate <-> D-Glucosamine 6-phosphate  (cytosol)
   Genes: WP_012913843.1 or WP_012914425.1

34. Glutamate racemase (GLUR), EC 5.1.1.3
   D-Glutamate <-> L-Glutamate  (cytosol)
   Genes: WP_012913941.1

35. Mannose-1-phosphate guanylyltransferase (GDP) (MAN1PT2), EC 2.7.7.22
   GDP + H+ + D-Mannose 1-phosphate -> GDP-D-mannose + Phosphate  (cytosol)

36. Myo-inositol 1-phosphatase (MI1PP), EC 3.1.3.25
   H2O + 1D-myo-Inositol 1-phosphate -> Myo-Inositol + Phosphate  (cytosol)
   Genes: WP_004108666.1

37. Undecaprenyl-diphosphatase (UDCPDP)
   H2O + Undecaprenyl diphosphate -> H+ + Phosphate + Undecaprenyl phosphate  (cytosol)

38. Undecaprenol-phosphate galactosephosphotransferase (UDCPGT)
   2 H+ + Undecaprenyl phosphate + UDPgalactose -> UMP + Undecaprenyl diphosphate galactose  (cytosol)